One subsystem of wasV1nowV2 (SystemsBioinformatics/cbmpy), a genome-scale metabolic model of Escherichia coli str. K-12 substr. MG1655: 21 reactions and 19 genes.
The model file names no subsystems; reactions are grouped by the subsystem or pathway that their identifiers have in BiGG, VMH, KEGG or MetaCyc, so a group may be only a fragment of its pathway.

reaction | equation | compartment | EC | gene rule | PMID
acetyl-CoA C-acetyltransferase | 2 Acetyl-CoA <-> Acetoacetyl-CoA + Coenzyme A | cytosol | 2.3.1.9 | atoB [b2224] | -
CDP-Diacylglycerol synthetase (Ecoli) | CTP + H+ + 0.02 phosphatidate (E.coli) <-> 0.02 CDPdiacylglycerol (E coli) + Diphosphate | cytosol | - | cdsA [b0175] | -
Phosphatidylserine syntase (Ecoli) | 0.02 CDPdiacylglycerol (E coli) + L-Serine <-> CMP + H+ + 0.02 phosphatidylserine (Ecoli) | cytosol | - | pssA [b2585] | -
Phosphatidylserine decarboxylase (Ecoli) | H+ + 0.02 phosphatidylserine (Ecoli) -> CO2 + 0.02 Phosphatidylethanolamine (ecoli) | cytosol | 4.1.1.65 | psd [b4160] | -
Phosphatidylglycerol synthase (Ecoli) | 0.02 CDPdiacylglycerol (E coli) + Glycerol 3-phosphate <-> CMP + H+ + 0.02 Phosphatidylglycerophosphate (Ecoli) | cytosol | - | pgsA [b1912] | -
Phosphatidylglycerol phosphate phosphatase (Ecoli) | H2O + 0.02 Phosphatidylglycerophosphate (Ecoli) -> 0.02 Phosphatidylglycerol (Ecoli) + Phosphate | cytosol | 3.1.3.27 | pgpA [b0418] or pgpB [b1278] | -
Cardiolipin Synthase (E.coli) | 0.04 Phosphatidylglycerol (Ecoli) <-> 0.02 Cardiolipin (Ecoli) + Glycerol | cytosol | - | clsA [b1249] | -
CDP-Diacylglycerol pyrophostatase (Ecoli) | 0.02 CDPdiacylglycerol (E coli) + H2O -> CMP + 2 H+ + 0.02 phosphatidate (E.coli) | cytosol | - | cdh [b3918] | -
Acetyl-CoA ACP transacylase | acyl carrier protein + Acetyl-CoA <-> Acetyl-ACP + Coenzyme A | cytosol | 2.3.1.-, 2.3.1.179, 2.3.1.180 | fabH [b1091] | -
beta-ketoacyl-ACP synthase | Acetyl-ACP + H+ + Malonyl-[acyl-carrier protein] -> acyl carrier protein + Acetoacetyl-ACP + CO2 | cytosol | 2.3.1.-, 2.3.1.179, 2.3.1.180 | fabF [b1095] or fabB [b2323] | -
Malonyl-CoA-ACP transacylase | acyl carrier protein + Malonyl-CoA <-> Coenzyme A + Malonyl-[acyl-carrier protein] | cytosol | 2.3.1.-, 2.3.1.0, 2.3.1.39 | fabD [b1092] | -
Fatty acid biosynthesis (n-C14:1) | Acetoacetyl-ACP + 16 H+ + 5 Malonyl-[acyl-carrier protein] + 11 Nicotinamide adenine dinucleotide phosphate - reduced -> 5 acyl carrier protein + 5 CO2 + 6 H2O + 11 Nicotinamide adenine dinucleotide phosphate + cis-tetradec-7-enoyl-[acyl-carrier protein] (n-C14:1) | cytosol | - | fabB [b2323] and fabZ [b0180] and fabA [b0954] and fabI [b1288] and fabG [b1093] | -
Phosphatidic acid synthase (Ecoli) | Glycerol 3-phosphate + 0.14 cis-hexadec-9-enoyl-[acyl-carrier protein] (n-C16:1) + 0.04 Myristoyl-ACP (n-C14:0ACP) + cis-octadec-11-enoyl-[acyl-carrier protein] (n-C18:1) + 0.72 Palmitoyl-ACP (n-C16:0ACP) + 0.1 cis-tetradec-7-enoyl-[acyl-carrier protein] (n-C14:1) -> 2 acyl carrier protein + 0.02 phosphatidate (E.coli) | cytosol | - | plsC [b3018] and plsB [b4041] | -
Fatty acid biosynthesis (n-C12:0) | Acetoacetyl-ACP + 14 H+ + 4 Malonyl-[acyl-carrier protein] + 10 Nicotinamide adenine dinucleotide phosphate - reduced -> 4 acyl carrier protein + 4 CO2 + Dodecanoyl-ACP (n-C12:0ACP) + 5 H2O + 10 Nicotinamide adenine dinucleotide phosphate | cytosol | - | (fabZ [b0180] and fabF [b1095] and fabI [b1288] and fabG [b1093]) or (fabB [b2323] and fabZ [b0180] and fabG [b1093] and fabI [b1288]) or (fabB [b2323] and fabA [b0954] and fabG [b1093] and fabI [b1288]) or (fabA [b0954] and fabF [b1095] and fabG [b1093] and fabI [b1288]) | -
_3-hydroxy-myristoyl-ACP synthesis | Dodecanoyl-ACP (n-C12:0ACP) + 2 H+ + Malonyl-[acyl-carrier protein] + Nicotinamide adenine dinucleotide phosphate - reduced -> (R)-3-Hydroxytetradecanoyl-[acyl-carrier protein] + acyl carrier protein + CO2 + Nicotinamide adenine dinucleotide phosphate | cytosol | - | (fabB [b2323] and fabG [b1093]) or (fabF [b1095] and fabG [b1093]) | -
Fatty acid biosynthesis (n-C16:1) | Acetoacetyl-ACP + 19 H+ + 6 Malonyl-[acyl-carrier protein] + 13 Nicotinamide adenine dinucleotide phosphate - reduced -> 6 acyl carrier protein + 6 CO2 + 7 H2O + cis-hexadec-9-enoyl-[acyl-carrier protein] (n-C16:1) + 13 Nicotinamide adenine dinucleotide phosphate | cytosol | - | fabB [b2323] and fabZ [b0180] and fabA [b0954] and fabG [b1093] and fabI [b1288] | -
Malonyl-ACP decarboxylase | H+ + Malonyl-[acyl-carrier protein] -> Acetyl-ACP + CO2 | cytosol | 2.3.1, 4.1.1.87 | fabB [b2323] | -
Fatty acid biosynthesis (n-C16:0) | Acetoacetyl-ACP + 20 H+ + 6 Malonyl-[acyl-carrier protein] + 14 Nicotinamide adenine dinucleotide phosphate - reduced -> 6 acyl carrier protein + 6 CO2 + 7 H2O + 14 Nicotinamide adenine dinucleotide phosphate + Palmitoyl-ACP (n-C16:0ACP) | cytosol | - | (fabZ [b0180] and fabF [b1095] and fabI [b1288] and fabG [b1093]) or (fabB [b2323] and fabZ [b0180] and fabI [b1288] and fabG [b1093]) or (fabB [b2323] and fabA [b0954] and fabI [b1288] and fabG [b1093]) or (fabA [b0954] and fabF [b1095] and fabI [b1288] and fabG [b1093]) | -
Fatty acid biosynthesis (n-C18:1) | Acetoacetyl-ACP + 22 H+ + 7 Malonyl-[acyl-carrier protein] + 15 Nicotinamide adenine dinucleotide phosphate - reduced -> 7 acyl carrier protein + 7 CO2 + 8 H2O + 15 Nicotinamide adenine dinucleotide phosphate + cis-octadec-11-enoyl-[acyl-carrier protein] (n-C18:1) | cytosol | - | fabB [b2323] and fabZ [b0180] and fabA [b0954] and fabF [b1095] and fabG [b1093] and fabI [b1288] | -
Fatty acid biosynthesis (n-C14:0) | Acetoacetyl-ACP + 17 H+ + 5 Malonyl-[acyl-carrier protein] + 12 Nicotinamide adenine dinucleotide phosphate - reduced -> 5 acyl carrier protein + 5 CO2 + 6 H2O + Myristoyl-ACP (n-C14:0ACP) + 12 Nicotinamide adenine dinucleotide phosphate | cytosol | - | (fabZ [b0180] and fabB [b2323] and fabG [b1093] and fabI [b1288]) or (fabB [b2323] and fabA [b0954] and fabG [b1093] and fabI [b1288]) or (fabA [b0954] and fabF [b1095] and fabG [b1093] and fabI [b1288]) or (fabZ [b0180] and fabF [b1095] and fabI [b1288] and fabG [b1093]) | -
beta-ketoacyl-ACP synthase (2) | Acetyl-CoA + H+ + Malonyl-[acyl-carrier protein] -> Acetoacetyl-ACP + CO2 + Coenzyme A | cytosol | 2.3.1.180 | fabH [b1091] | -

Subsystem: Membrane Lipid Metabolism